NAD Phosphorylation and Dephosphorylation (SMP0359584)

Organism: Escherichia coli HS
Category: Metabolite Pathway / Metabolic
Propagated by homology from SMP0002093

Description
NAD kinase is required for converting NAD to NADP in various organisms such as groups of archaea, eubacteria and eukaryotes. For example, NAD kinase has shown its important role for the growth in Salmonella enterica and the importance in E.coli. NADP can be converted back to NAD via facilitation of alkaline phosphatase with water (hydroxylation).

References
PMID 11488932, PMID 3025169, PMID 15855156, PMID 3045828, PMID 2345142, PMID 6273802, PMID 3525165, PMID 1633824, PMID 9097039